1946066.0 (lanl/friendlyNets): molybdenum cofactor biosynthesis
Organism: Atopobium sp. UBA2090
3 reactions and 3 genes.
The model file names no subsystems; reactions are grouped by the subsystem or pathway that their identifiers have in BiGG, VMH, KEGG or MetaCyc, so a group may be only a fragment of its pathway.

1. rxn45425_c0, EC 4.1.99.22
   A(H2) + S-Adenosyl-L-methionine + GTP <-> 5'-Deoxyadenosine + an oxidized electron carrier + (8S)-3',8-cyclo-7,8-dihydroguanosine 5'-triphosphate + L-Methionine + H+  (cytosol)
   Genes: QUC04321.1

2. ATP:molybdopterin adenylyltransferase, EC 2.7.7.75
   Molybdopterin + ATP <-> PPi + 5'-O-{[({[(5aR,8R,9aR)-2-amino-4-oxo-6-sulfanyl-7-sulfido-3,5,5a,8,9a,10-hexahydro-4H-pyrano[3,2-g]pteridin-8-yl]methoxy}phosphinato)oxy]phosphinato}adenosine  (cytosol)
   Genes: QUC04323.1

3. adenylyl-molybdopterin:molybdate molybdate transferase (AMP-forming), EC 2.10.1.1
   Molybdate + 5'-O-{[({[(5aR,8R,9aR)-2-amino-4-oxo-6-sulfanyl-7-sulfido-3,5,5a,8,9a,10-hexahydro-4H-pyrano[3,2-g]pteridin-8-yl]methoxy}phosphinato)oxy]phosphinato}adenosine + H+ -> Mo-molybdopterin + H2O + AMP  (cytosol)
   Genes: QUC04322.1